One subsystem of universe_gramneg (cdanielmachado/carveme), a genome-scale metabolic model of an organism or community that the file does not name: 4 reactions.
The model file names no subsystems; reactions are grouped by the subsystem or pathway that their identifiers have in BiGG, VMH, KEGG or MetaCyc, so a group may be only a fragment of its pathway.

1. 2 aminoethylphosphonate pyruvate transaminase
   2-Aminoethylphosphonate + Pyruvate ⇌ L-Alanine + Phosphonoacetaldehyde + H+  (cytosol)

2. Phosphonoaldehyde dehydrogenase   NADH
   Nicotinamide adenine dinucleotide - reduced + O2 + Phosphonoacetaldehyde ⇌ H2O + Nicotinamide adenine dinucleotide + Phosphonoacetate  (cytosol)

3. Phosphonoacetate hydrolase
   H2O + Phosphonoacetate → Acetate + Phosphate  (cytosol)

4. Phosphonoacetaldehyde hydrolase
   H2O + Phosphonoacetaldehyde → Acetaldehyde + Phosphate  (cytosol)

Subsystem: Phosphonate and phosphinate metabolism